Organism: Mus musculus
Category: Metabolic

Description
A triglyceride (TG, triacylglycerol, TAG, or triacylglyceride) is an ester derived from glycerol and three fatty acids. Triglycerides are the main constituents of body fat in humans and other animals, as well as vegetable fat. They are also present in the blood to enable the bidirectional transference of adipose fat and blood glucose from the liver, and are a major component of human skin oils (Wikipedia). De novo biosynthesis of triglycerides is also known as the phosphatidic acid pathway, and it is mainly associated with the liver and adipose tissue. All membrane-localized enzymes are coloured dark green in the image. First, dihydroxyacetone phosphate (or glycerone phosphate) from glycolysis is used by the cytosolic enzyme glycerol-3-phosphate dehydrogenase [NAD(+)] to synthesize sn-glycerol 3-phosphate. Second, the mitochondrial outer membrane enzyme glycerol-3-phosphate acyltransferase esterifies an acyl-group to the sn-1 position of sn-glycerol 3-phosphate to form 1-acyl-sn-glycerol 3-phosphate (lysophosphatidic acid or LPA). The next three steps are localized to the endoplasmic reticulum membrane. The enzyme 1-acyl-sn-glycerol-3-phosphate acyltransferase converts LPA into phosphatidic acid (1,2-diacyl-sn-glycerol 3-phosphate) by esterifying an acyl-group to the sn-2 position of the glycerol backbone. Next, magnesium-dependent phosphatidate phosphatase catalyzes the conversion of phosphatidic acid into diacylglycerol. Last, the enzyme diacylglycerol O-acyltransferase synthesizes triacylglycerol from diacylglycerol and a fatty acyl-CoA.

Reactions and transport
1. NADH + Dihydroxyacetone phosphate + Hydrogen Ion => NAD + Glycerol 3-phosphate; enzyme: Glycerol-3-phosphate dehydrogenase [NAD(+)], cytoplasmic (Gpd1)
2. Decanoyl-CoA + Glycerol 3-phosphate => Coenzyme A + LPA(10:0/0:0); enzyme: Glycerol-3-phosphate acyltransferase 1, mitochondrial (Gpam)
3. Transport: LPA(10:0/0:0) [Mitochondrial Outer Membrane] => LPA(10:0/0:0) [Endoplasmic Reticulum Membrane]
4. Nonadecanoyl-CoA + LPA(10:0/0:0) => Coenzyme A + PA(10:0/19:0); enzyme: 1-acyl-sn-glycerol-3-phosphate acyltransferase beta (Agpat2)
5. Water + PA(10:0/19:0) => Phosphate + DG(10:0/19:0/0:0); enzyme: Phosphatidate phosphatase LPIN1 (Lpin1)
6. Isotetracosanoyl-CoA + DG(10:0/19:0/0:0) => Coenzyme A + TG(10:0/19:0/i-24:0); enzyme: Diacylglycerol O-acyltransferase 1 (Dgat1)

Linked pathways
Glycolysis via Dihydroxyacetone phosphate

Proteins
Diacylglycerol O-acyltransferase 1 (Dgat1, Q9Z2A7); Glycerol-3-phosphate acyltransferase 1, mitochondrial (Gpam, Q61586); Phosphatidate phosphatase LPIN1 (Lpin1, Q91ZP3); 1-acyl-sn-glycerol-3-phosphate acyltransferase beta (Agpat2, Q8K3K7); Glycerol-3-phosphate dehydrogenase [NAD(+)], cytoplasmic (Gpd1, P13707)

Metabolites
Coenzyme A; DG(10:0/19:0/0:0); Decanoyl-CoA; Dihydroxyacetone phosphate; Glycerol 3-phosphate; Hydrogen Ion; Isotetracosanoyl-CoA; LPA(10:0/0:0); NAD; NADH; Nonadecanoyl-CoA; PA(10:0/19:0); Phosphate; TG(10:0/19:0/i-24:0); Water

Pathway: De Novo Triacylglycerol Biosynthesis TG(10:0/19:0/i-24:0) (SMP0101392, PW102432)